Cardiolipin Biosynthesis CL(16:0/16:1(9Z)/18:1(9Z)/18:1(9Z)) (SMP0077280, PW078296)

Organism: Bos taurus
Category: Metabolic

Summary
Cardiolipin (CL) is an important component of the inner mitochondrial membrane where it constitutes about 20% of the total lipid composition. It is essential for the optimal function of numerous enzymes that are involved in mitochondrial energy metabolism. (Wikipedia) Cardiolipin biosynthesis occurs mainly in the mitochondria, but there also exists an alternative synthesis route for CDP-diacylglycerol that takes place in the endoplasmic reticulum. This second route may supplement this pathway. All membrane-localized enzymes are coloured dark green in the image. First, dihydroxyacetone phosphate (or glycerone phosphate) from glycolysis is used by the cytosolic enzyme glycerol-3-phosphate dehydrogenase [NAD(+)] to synthesize sn-glycerol 3-phosphate. Second, the mitochondrial outer membrane enzyme glycerol-3-phosphate acyltransferase esterifies an acyl-group to the sn-1 position of sn-glycerol 3-phosphate to form 1-acyl-sn-glycerol 3-phosphate (lysophosphatidic acid or LPA). Third, the enzyme 1-acyl-sn-glycerol-3-phosphate acyltransferase converts LPA into phosphatidic acid (PA or 1,2-diacyl-sn-glycerol 3-phosphate) by esterifying an acyl-group to the sn-2 position of the glycerol backbone. PA is then transferred to the inner mitochondrial membrane to continue cardiolipin synthesis. Fourth, magnesium-dependent phosphatidate cytidylyltransferase catalyzes the conversion of PA into CDP-diacylglycerol. Fifth, CDP-diacylglycerol--glycerol-3-phosphate 3-phosphatidyltransferase synthesizes phosphatidylglycerophosphate (PGP). Sixth, phosphatidylglycerophosphatase and protein-tyrosine phosphatase dephosphorylates PGP to form phosphatidylglycerol (PG). Last, cardiolipin synthase catalyzes the synthesis of cardiolipin by transferring a phosphatidyl group from a second CDP-diacylglycerol to PG. It requires a divalent metal cation cofactor.

Proteins
Glycerol-3-phosphate dehydrogenase [NAD(+)], cytoplasmic (GPD1, Q5EA88); Phosphatidate cytidylyltransferase 2 (CDS2, A0JNC1); Dihydroxyacetone phosphate acyltransferase (GNPAT, A4IF87); CDP-diacylglycerol--glycerol-3-phosphate 3-phosphatidyltransferase, mitochondrial (PGS1, Q2KJ28); CRLS1 protein (CRLS1, A5PJS7); Protein tyrosine phosphatase, mitochondrial 1 (PTPMT1, Q2NKZ7); 1-acyl-sn-glycerol-3-phosphate acyltransferase delta (AGPAT4, Q5E9R2)

Metabolites
CDP-DG(16:0/16:1(9Z)); CDP-DG(18:1(9Z)/18:1(9Z)); CL(16:0/16:1(9Z)/18:1(9Z)/18:1(9Z)); Coenzyme A; Cytidine monophosphate; Cytidine triphosphate; Dihydroxyacetone phosphate; Glycerol 3-phosphate; Hydrogen Ion; LPA(16:0/0:0); NAD; NADH; PA(16:0/16:1(9Z)); PG(16:0/16:1(9Z)); PGP(16:0/16:1(9Z)); Palmitoleyl-CoA; Palmityl-CoA; Phosphate; Pyrophosphate; Water

Reactions and transport
1. NADH + Dihydroxyacetone phosphate + Hydrogen Ion => NAD + Glycerol 3-phosphate; enzyme: Glycerol-3-phosphate dehydrogenase [NAD(+)], cytoplasmic (GPD1)
2. Palmityl-CoA + Glycerol 3-phosphate => Coenzyme A + LPA(16:0/0:0); enzyme: Dihydroxyacetone phosphate acyltransferase (GNPAT)
3. LPA(16:0/0:0) + Palmitoleyl-CoA => Coenzyme A + PA(16:0/16:1(9Z)); enzyme: 1-acyl-sn-glycerol-3-phosphate acyltransferase delta (AGPAT4)
4. Transport: PA(16:0/16:1(9Z)) [Mitochondrial Outer Membrane] => PA(16:0/16:1(9Z)) [Mitochondrial Inner Membrane]
5. Cytidine triphosphate + PA(16:0/16:1(9Z)) => CDP-DG(16:0/16:1(9Z)) + Pyrophosphate; enzyme: Phosphatidate cytidylyltransferase 2 (CDS2); EC 2.7.7.41
6. CDP-DG(16:0/16:1(9Z)) + Glycerol 3-phosphate => PGP(16:0/16:1(9Z)) + Cytidine monophosphate; enzyme: CDP-diacylglycerol--glycerol-3-phosphate 3-phosphatidyltransferase, mitochondrial (PGS1); EC 2.7.8.5
7. PGP(16:0/16:1(9Z)) + Water => PG(16:0/16:1(9Z)) + Phosphate; enzyme: Protein tyrosine phosphatase, mitochondrial 1 (PTPMT1)
8. PG(16:0/16:1(9Z)) + CDP-DG(18:1(9Z)/18:1(9Z)) => Cytidine monophosphate + CL(16:0/16:1(9Z)/18:1(9Z)/18:1(9Z)); enzyme: CRLS1 protein (CRLS1)

Linked pathways
Glycolysis via Dihydroxyacetone phosphate